# Metabolic pathways - Pandoraea commovens (part 8 of 8)
KEGG pathway pcom01100
Organism: Pandoraea commovens (Prokaryotes > Bacteria > Betaproteobacteria > Pandoraea)
Projected from a reference pathway through KEGG orthologs, so not all of it need apply to this organism.

Further reactions:
* Glutathione <=> Cys-Gly. Glutathione + H2O <=> Cys-Gly + L-Glutamate (R00494, EC 3.4.19.13). Catalysed by gamma-glutamyltranspeptidase / glutathione hydrolase: ggt (NTU39_06140), NTU39_06215.
* Cys-Gly <=> Glycine + L-Cysteine. Cys-Gly + H2O <=> L-Cysteine + Glycine (R00899, EC 3.4.11.1, 3.4.11.2). Catalysed by leucyl aminopeptidase: NTU39_07120; aminopeptidase N: pepN (NTU39_18625).
* Glutathione <=> (5-L-Glutamyl)-L-amino acid. Glutathione + L-Amino acid <=> Cys-Gly + (5-L-Glutamyl)-L-amino acid (R01262, EC 2.3.2.2). Catalysed by gamma-glutamyltranspeptidase / glutathione hydrolase: ggt, NTU39_06215.
* Glutathione <=> R-S-Glutathione. RX + Glutathione <=> Halide + R-S-Glutathione (R03522, EC 2.5.1.18). Catalysed by glutathione S-transferase: NTU39_01040, NTU39_01925, NTU39_02135, yfcF (NTU39_03710), gstA (NTU39_03950), NTU39_04360, NTU39_05105, NTU39_10435, NTU39_14835, NTU39_22205.
* R-S-Glutathione <=> R-S-Cysteinylglycine. R-S-Glutathione + H2O <=> R-S-Cysteinylglycine + L-Glutamate (R03916, EC 2.3.2.2). Catalysed by gamma-glutamyltranspeptidase / glutathione hydrolase: ggt, NTU39_06215.
* R-S-Cysteinylglycine <=> S-Substituted L-cysteine. R-S-Cysteinylglycine + H2O <=> S-Substituted L-cysteine + Glycine (R04951, EC 3.4.11.1, 3.4.11.2). Catalysed by leucyl aminopeptidase: NTU39_07120; aminopeptidase N: pepN.
* Glutathione disulfide <=> Glutathione. 2 Glutathione + NADP+ <=> Glutathione disulfide + NADPH + H+ (R00115, EC 1.8.1.7). Catalysed by glutathione reductase (NADPH): gor (NTU39_12635).
* Glutathione <=> 5-Oxoproline + Cys-Gly. Glutathione <=> Cys-Gly + 5-Oxoproline (R11861, EC 4.3.2.7). Catalysed by glutathione-specific gamma-glutamylcyclotransferase: NTU39_23360.
* Glutathione disulfide <=> Glutathione. Hydrogen peroxide + 2 Glutathione <=> Glutathione disulfide + 2 H2O (R00274, EC 1.11.1.9). Catalysed by glutathione peroxidase: NTU39_06955, NTU39_21560.
* Nitroalkane <=> Nitrite. Ethylnitronate + Oxygen + Reduced FMN <=> Acetaldehyde + Nitrite + FMN + H2O (R00025, EC 1.13.12.16). Catalysed by nitronate monooxygenase: NTU39_02330, NTU39_08345, NTU39_12760, NTU39_12765.
* Peptide <=> L-Proline. Peptide + H2O <=> L-Proline + Peptide (R00135, EC 3.4.11.5). Catalysed by proline iminopeptidase: pip (NTU39_11995).
* (R)-Malate <=> Pyruvate. (R)-Malate + NAD+ <=> Pyruvate + CO2 + NADH + H+ (R00215, EC 1.1.1.83). Catalysed by tartrate dehydrogenase/decarboxylase / D-malate dehydrogenase: NTU39_04180.
* 4-Carboxy-4-hydroxy-2-oxoadipate <=> Oxaloacetate. 4-Carboxy-4-hydroxy-2-oxoadipate <=> Oxaloacetate + Pyruvate (R00350, EC 4.1.3.17). Catalysed by 4-hydroxy-4-methyl-2-oxoglutarate aldolase: NTU39_01640, NTU39_07715, NTU39_07720, NTU39_07725.
* 4-Hydroxy-2-oxoglutarate <=> Glyoxylate. 4-Hydroxy-2-oxoglutarate <=> Pyruvate + Glyoxylate (R00470, EC 4.1.3.42). Catalysed by 2-dehydro-3-deoxyphosphogluconate aldolase / (4S)-4-hydroxy-2-oxoglutarate aldolase: eda.
* L-Asparagine <=> L-Aspartate. L-Asparagine + H2O <=> L-Aspartate + Ammonia (R00485, EC 3.5.1.1). Catalysed by L-asparaginase: NTU39_03430, NTU39_11775, NTU39_13920; L-asparaginase / beta-aspartyl-peptidase: NTU39_08695.
* Formamide <=> Ammonia. Formamide + H2O <=> Formate + Ammonia (R00524, EC 3.5.1.49). Catalysed by formamidase: NTU39_00560.
* L-Asparagine <=> L-Aspartate. ATP + L-Aspartate + L-Glutamine + H2O <=> AMP + Diphosphate + L-Asparagine + L-Glutamate (R00578, EC 6.3.5.4). Catalysed by asparagine synthase (glutamine-hydrolysing): NTU39_18255.
* ITP <=> IMP. ITP + H2O <=> IMP + Diphosphate (R00720, EC 3.6.1.66). Catalysed by XTP/dITP diphosphohydrolase: rdgB.
* ITP <=> IDP. ATP + IDP <=> ADP + ITP (R00722, EC 2.7.4.6). Catalysed by nucleoside-diphosphate kinase: ndk.
* Ethanol <=> Acetaldehyde. Ethanol + NAD+ <=> Acetaldehyde + NADH + H+ (R00754, EC 1.1.1.1). Catalysed by S-(hydroxymethyl)glutathione dehydrogenase / alcohol dehydrogenase: NTU39_22690; alcohol dehydrogenase, propanol-preferring: NTU39_13670; alcohol dehydrogenase: yiaY.
* Dolichyl phosphate D-mannose <=> GDP-mannose + Dolichyl phosphate. GDP-mannose + Dolichyl phosphate <=> GDP + Dolichyl phosphate D-mannose (R01009, EC 2.4.1.83). Catalysed by dolichol-phosphate mannosyltransferase: NTU39_23135.
* ADP-ribose <=> D-Ribose 5-phosphate. ADP-ribose + H2O <=> AMP + D-Ribose 5-phosphate (R01054, EC 3.6.1.13, 3.6.1.-). Catalysed by ADP-ribose diphosphatase: NTU39_10355.
* Butanal <=> Butanoyl-CoA. Butanal + CoA + NAD+ <=> Butanoyl-CoA + NADH + H+ (R01172, EC 1.2.1.10). Catalysed by acetaldehyde dehydrogenase: NTU39_08500.
* O-Acetyl-L-homoserine <=> L-Homocysteine. O-Acetyl-L-homoserine + Hydrogen sulfide <=> L-Homocysteine + Acetate (R01287, EC 2.5.1.49). Catalysed by O-acetylhomoserine (thiol)-lyase: NTU39_00800, NTU39_16410.
* 5-Methylcytosine <=> Thymine. 5-Methylcytosine + H2O <=> Thymine + Ammonia (R01411, EC 3.5.4.1). Catalysed by cytosine/creatinine deaminase: NTU39_14620.
* Cob(I)alamin <=> Cobamide coenzyme. ATP + Cob(I)alamin <=> Triphosphate + Cobamide coenzyme (R01492, EC 2.5.1.17). Catalysed by cob(I)alamin adenosyltransferase: NTU39_21525; cob(I)alamin adenosyltransferase: cobO.
* Deoxycytidine <=> dCMP. dCMP + H2O <=> Deoxycytidine + Orthophosphate (R01664, EC 3.1.3.5). Catalysed by 5'-nucleotidase: NTU39_04635; 5'/3'-nucleotidase: surE.
* Pyridoxal <=> Pyridoxamine. Pyridoxamine + H2O + Oxygen <=> Pyridoxal + Ammonia + Hydrogen peroxide (R01710, EC 1.4.3.5). Catalysed by pyridoxamine 5'-phosphate oxidase: pdxH.
* Pyridoxal <=> Pyridoxine. Pyridoxine + Oxygen <=> Pyridoxal + Hydrogen peroxide (R01711, EC 1.4.3.5). Catalysed by pyridoxamine 5'-phosphate oxidase: pdxH.
* (R)-S-Lactoylglutathione <=> (R)-Lactate. (R)-S-Lactoylglutathione + H2O <=> Glutathione + (R)-Lactate (R01736, EC 3.1.2.6). Catalysed by hydroxyacylglutathione hydrolase: gloB (NTU39_18275), NTU39_25860.
* 2-Keto-D-gluconic acid <=> D-Gluconic acid. D-Gluconic acid + NADP+ <=> 2-Keto-D-gluconic acid + NADPH + H+ (R01739, EC 1.1.1.215). Catalysed by glyoxylate/hydroxypyruvate/2-ketogluconate reductase: NTU39_04905, NTU39_22435.
* 2-Keto-D-gluconic acid <=> D-Gluconic acid. D-Gluconic acid + FAD <=> 2-Keto-D-gluconic acid + FADH2 (R01741, EC 1.1.99.3). Catalysed by gluconate 2-dehydrogenase alpha chain: NTU39_09535; gluconate 2-dehydrogenase gamma chain: NTU39_09530.
* O-Acetyl-L-homoserine <=> L-Homoserine. Acetyl-CoA + L-Homoserine <=> CoA + O-Acetyl-L-homoserine (R01776, EC 2.3.1.31). Catalysed by homoserine O-acetyltransferase/O-succinyltransferase: NTU39_01690.
* O-Acetyl-L-homoserine <=> L-Homocysteine. O-Acetyl-L-homoserine + Thiosulfate + Thioredoxin + H+ <=> L-Homocysteine + Sulfite + Thioredoxin disulfide + Acetate (R02026). Catalysed by O-acetylhomoserine (thiol)-lyase: NTU39_00800, NTU39_16410.
* Imidazole-4-acetaldehyde <=> Imidazole-4-acetate. Imidazole-4-acetaldehyde + NAD+ + H2O <=> Imidazole-4-acetate + NADH + H+ (R04065, EC 1.2.1.3). Catalysed by aldehyde dehydrogenase (NAD+): NTU39_05995, NTU39_07560, NTU39_12445, NTU39_18820.
* N-Methylhistamine <=> Methylimidazole acetaldehyde. N-Methylhistamine + H2O + Oxygen <=> Methylimidazole acetaldehyde + Ammonia + Hydrogen peroxide (R04674, EC 1.4.3.4). Catalysed by monoamine oxidase: NTU39_07685.
* Nicotinamide-beta-riboside <=> Nicotinamide D-ribonucleotide. Nicotinamide D-ribonucleotide + H2O <=> Nicotinamide-beta-riboside + Orthophosphate (R02323, EC 3.1.3.5). Catalysed by 5'-nucleotidase: NTU39_04635; 5'/3'-nucleotidase: surE.
* Nicotinamide D-ribonucleotide <=> NAD+. ATP + Nicotinamide D-ribonucleotide <=> Diphosphate + NAD+ (R00137, EC 2.7.7.18). Catalysed by nicotinate-nucleotide adenylyltransferase: NTU39_20535.
* Nicotinamide D-ribonucleotide <=> Nicotinate D-ribonucleotide. Nicotinamide D-ribonucleotide + H2O <=> Nicotinate D-ribonucleotide + Ammonia (R02322, EC 3.5.1.42). Catalysed by nicotinamide-nucleotide amidase: NTU39_23610.
* 2,4-Diketo-3-deoxy-L-fuconate <=> (S)-Lactate. 2,4-Diketo-3-deoxy-L-fuconate + H2O <=> (S)-Lactate + Pyruvate (R10691, EC 3.7.1.26). Catalysed by 2,4-didehydro-3-deoxy-L-rhamnonate hydrolase: NTU39_14555.
* Deoxyuridine <=> dUMP. dUMP + H2O <=> Deoxyuridine + Orthophosphate (R02102, EC 3.1.3.5). Catalysed by 5'-nucleotidase: NTU39_04635; 5'/3'-nucleotidase: surE.
* Deoxyuridine <=> Uracil. Deoxyuridine + Orthophosphate <=> Uracil + 2-Deoxy-D-ribose 1-phosphate (R02484, EC 2.4.2.4). Catalysed by thymidine phosphorylase: NTU39_13645.
* (R)-Lactaldehyde <=> Methylglyoxal. (R)-Lactaldehyde + NAD+ <=> Methylglyoxal + NADH + H+ (R02527, EC 1.1.1.79). Catalysed by glyoxylate/hydroxypyruvate reductase: NTU39_02365, NTU39_19960.
* (R)-S-Lactoylglutathione <=> Methylglyoxal. (R)-S-Lactoylglutathione <=> Glutathione + Methylglyoxal (R02530, EC 4.4.1.5). Catalysed by lactoylglutathione lyase: gloA (NTU39_23400).
* beta-D-Fructose 6-phosphate <=> alpha-D-Glucose 6-phosphate. alpha-D-Glucose 6-phosphate <=> beta-D-Fructose 6-phosphate (R02740, EC 5.3.1.9). Catalysed by glucose-6-phosphate isomerase: pgi.
* 3-Oxoacyl-[acyl-carrier protein] <=> (3R)-3-Hydroxyacyl-[acyl-carrier protein]. (3R)-3-Hydroxyacyl-[acyl-carrier protein] + NADP+ <=> 3-Oxoacyl-[acyl-carrier protein] + NADPH + H+ (R02767, EC 1.1.1.100). Catalysed by 3-oxoacyl-[acyl-carrier protein] reductase: NTU39_07555, NTU39_11470, NTU39_13820, NTU39_13940, NTU39_15500, NTU39_17385, NTU39_19145, NTU39_20495, NTU39_21115, fabG.
* (3R)-3-Hydroxyacyl-[acyl-carrier protein] <=> trans-2,3-Dehydroacyl-[acyl-carrier protein]. (3R)-3-Hydroxyacyl-[acyl-carrier protein] <=> trans-2,3-Dehydroacyl-[acyl-carrier protein] + H2O (R10208, EC 4.2.1.59). Catalysed by 3-hydroxyacyl-[acyl-carrier-protein] dehydratase: fabZ.
* UDP-N-acetylmuramoyl-L-alanine <=> UDP-N-acetylmuramoyl-L-alanyl-D-glutamate. ATP + UDP-N-acetylmuramoyl-L-alanine + D-Glutamate <=> ADP + Orthophosphate + UDP-N-acetylmuramoyl-L-alanyl-D-glutamate (R02783, EC 6.3.2.9). Catalysed by UDP-N-acetylmuramoylalanine--D-glutamate ligase: murD (NTU39_23925).
* UDP-N-acetylmuramoyl-L-alanyl-gamma-D-glutamyl-L-lysine <=> UDPMurNAc(oyl-L-Ala-D-gamma-Glu-L-Lys-D-Ala-D-Ala). ATP + UDP-N-acetylmuramoyl-L-alanyl-gamma-D-glutamyl-L-lysine + D-Alanyl-D-alanine <=> ADP + Orthophosphate + UDPMurNAc(oyl-L-Ala-D-gamma-Glu-L-Lys-D-Ala-D-Ala) (R04573, EC 6.3.2.10). Catalysed by UDP-N-acetylmuramoyl-tripeptide--D-alanyl-D-alanine ligase: murF.
* UDPMurNAc(oyl-L-Ala-D-gamma-Glu-L-Lys-D-Ala-D-Ala) <=> MurAc(oyl-L-Ala-D-gamma-Glu-L-Lys-D-Ala-D-Ala)-diphospho-undecaprenol. UDPMurNAc(oyl-L-Ala-D-gamma-Glu-L-Lys-D-Ala-D-Ala) + di-trans,poly-cis-Undecaprenyl phosphate <=> UMP + MurAc(oyl-L-Ala-D-gamma-Glu-L-Lys-D-Ala-D-Ala)-diphospho-undecaprenol (R05629, EC 2.7.8.13). Catalysed by phospho-N-acetylmuramoyl-pentapeptide-transferase: mraY.
* MurAc(oyl-L-Ala-D-gamma-Glu-L-Lys-D-Ala-D-Ala)-diphospho-undecaprenol <=> Undecaprenyl-diphospho-N-acetylmuramoyl-(N-acetylglucosamine)-L-alanyl-gamma-D-glutamyl-L-lysyl-D-alanyl-D-alanine. MurAc(oyl-L-Ala-D-gamma-Glu-L-Lys-D-Ala-D-Ala)-diphospho-undecaprenol + UDP-N-acetyl-alpha-D-glucosamine <=> Undecaprenyl-diphospho-N-acetylmuramoyl-(N-acetylglucosamine)-L-alanyl-gamma-D-glutamyl-L-lysyl-D-alanyl-D-alanine + UDP (R05662, EC 2.4.1.227). Catalysed by UDP-N-acetylglucosamine--N-acetylmuramyl-(pentapeptide) pyrophosphoryl-undecaprenol N-acetylglucosamine transferase: murG.
* XTP <=> Xanthosine 5'-phosphate. XTP + H2O <=> Xanthosine 5'-phosphate + Diphosphate (R02720, EC 3.6.1.66). Catalysed by XTP/dITP diphosphohydrolase: rdgB.
* 5-Hydroxyindoleacetaldehyde <=> Serotonin. Serotonin + H2O + Oxygen <=> 5-Hydroxyindoleacetaldehyde + Ammonia + Hydrogen peroxide (R02908, EC 1.4.3.4). Catalysed by monoamine oxidase: NTU39_07685.
* Pantetheine <=> Pantetheine 4'-phosphate. ATP + Pantetheine <=> ADP + Pantetheine 4'-phosphate (R02971, EC 2.7.1.33). Catalysed by type III pantothenate kinase: NTU39_02655.
* 3-Mercaptolactate <=> Mercaptopyruvate. 3-Mercaptolactate + NAD+ <=> Mercaptopyruvate + NADH + H+ (R03104, EC 1.1.1.27). Catalysed by L-lactate dehydrogenase: NTU39_12650.
* UDP-N-acetylmuramoyl-L-alanine <=> UDP-N-acetylmuramate. ATP + UDP-N-acetylmuramate + L-Alanine <=> ADP + Orthophosphate + UDP-N-acetylmuramoyl-L-alanine (R03193, EC 6.3.2.8). Catalysed by UDP-N-acetylmuramate--alanine ligase: murC (NTU39_23910).
* 4-Trimethylammoniobutanal <=> 4-Trimethylammoniobutanoate. 4-Trimethylammoniobutanal + NAD+ + H2O <=> 4-Trimethylammoniobutanoate + NADH + H+ (R03283, EC 1.2.1.3). Catalysed by aldehyde dehydrogenase (NAD+): NTU39_05995, NTU39_07560, NTU39_12445, NTU39_18820.
* 2-Carboxy-2,5-dihydro-5-oxofuran-2-acetate <=> 3-Carboxy-cis,cis-muconate (R03307, EC 5.5.1.2). Catalysed by 3-carboxy-cis,cis-muconate cycloisomerase: NTU39_06315.
* 3-Carboxy-cis,cis-muconate <=> 3,4-Dihydroxybenzoate. 3,4-Dihydroxybenzoate + Oxygen <=> 3-Carboxy-cis,cis-muconate (R01631, EC 1.13.11.3). Catalysed by protocatechuate 3,4-dioxygenase, alpha subunit: pcaG (NTU39_06310); protocatechuate 3,4-dioxygenase, beta subunit: pcaH (NTU39_06305).
* 2-Carboxy-2,5-dihydro-5-oxofuran-2-acetate <=> 2-Oxo-2,3-dihydrofuran-5-acetate. 2-Carboxy-2,5-dihydro-5-oxofuran-2-acetate <=> 2-Oxo-2,3-dihydrofuran-5-acetate + CO2 (R03470, EC 4.1.1.44). Catalysed by 4-carboxymuconolactone decarboxylase: pcaC (NTU39_06320), NTU39_19905.
* 3'-AMP <=> Adenosine. 3'-AMP + H2O <=> Adenosine + Orthophosphate (R01562, EC 3.1.3.6). Catalysed by 5'/3'-nucleotidase: surE.
* 3'-UMP <=> Uridine. 3'-UMP + H2O <=> Uridine + Orthophosphate (R01877, EC 3.1.3.6). Catalysed by 5'/3'-nucleotidase: surE.
* Carbamate <=> Carbamoyl phosphate. ATP + Carbamate <=> ADP + Carbamoyl phosphate (R01395, EC 6.3.5.5). Catalysed by carbamoyl-phosphate synthase large subunit: carB; carbamoyl-phosphate synthase small subunit: carA.
* Hydrogen selenide <=> Selenophosphoric acid. ATP + Hydrogen selenide + H2O <=> AMP + Selenophosphoric acid + Orthophosphate (R03595, EC 2.7.9.3). Catalysed by selenide, water dikinase: selD (NTU39_18925).
* Selenophosphoric acid <=> L-Selenocysteinyl-tRNA(Sec). L-Seryl-tRNA(Sec) + Selenophosphoric acid <=> L-Selenocysteinyl-tRNA(Sec) + Orthophosphate (R08219, EC 2.9.1.1). Catalysed by L-seryl-tRNA(Ser) seleniumtransferase: selA (NTU39_09045).
* Glutaminyl-tRNA <=> L-Glutamine. ATP + L-Glutamine + tRNA(Gln) <=> AMP + Diphosphate + Glutaminyl-tRNA (R03652, EC 6.1.1.18). Catalysed by glutaminyl-tRNA synthetase: NTU39_09795.
* Aminoacetone <=> Methylglyoxal. Aminoacetone + H2O + Oxygen <=> Methylglyoxal + Ammonia + Hydrogen peroxide (R02529, EC 1.4.3.4). Catalysed by monoamine oxidase: NTU39_07685.
* Phylloquinone <=> Phylloquinol. Phylloquinone + NADH + H+ <=> Phylloquinol + NAD+ (R03816, EC 1.6.5.2). Catalysed by NAD(P)H dehydrogenase (quinone): NTU39_22815; NAD(P)H dehydrogenase (quinone): wrbA, NTU39_19215.
* Glutaminyl-tRNA <=> L-Glutamyl-tRNA(Gln). Glutaminyl-tRNA + L-Glutamate + Orthophosphate + ADP <=> L-Glutamyl-tRNA(Gln) + L-Glutamine + ATP + H2O (R03905, EC 6.3.5.7). Catalysed by aspartyl-tRNA(Asn)/glutamyl-tRNA(Gln) amidotransferase subunit A: gatA (NTU39_01375), NTU39_18570; aspartyl-tRNA(Asn)/glutamyl-tRNA(Gln) amidotransferase subunit B: gatB (NTU39_01385); aspartyl-tRNA(Asn)/glutamyl-tRNA(Gln) amidotransferase subunit C: gatC (NTU39_01370).
* 3'-CMP <=> Cytidine. 3'-CMP + H2O <=> Cytidine + Orthophosphate (R02370, EC 3.1.3.6). Catalysed by 5'/3'-nucleotidase: surE.
* Chloranil <=> Tetrachlorohydroquinone. Tetrachlorohydroquinone + NAD+ <=> Chloranil + NADH + H+ (R11585, EC 1.1.1.404). Catalysed by tetrachlorobenzoquinone reductase: NTU39_06945, NTU39_07760.
* 3-Hydroxyisovaleryl-CoA <=> 3-Methylcrotonyl-CoA. 3-Hydroxyisovaleryl-CoA <=> 3-Methylcrotonyl-CoA + H2O (R04137, EC 4.2.1.17). Catalysed by enoyl-CoA hydratase: NTU39_24030.
* 2-Aminoethylphosphonate <=> Phosphonoacetaldehyde. 2-Aminoethylphosphonate + Pyruvate <=> Phosphonoacetaldehyde + L-Alanine (R04152, EC 2.6.1.37). Catalysed by 2-aminoethylphosphonate-pyruvate transaminase: NTU39_03470, NTU39_08420.
* (2S,3S)-3-Hydroxy-2-methylbutanoyl-CoA <=> 2-Methylbut-2-enoyl-CoA. (2S,3S)-3-Hydroxy-2-methylbutanoyl-CoA <=> 2-Methylbut-2-enoyl-CoA + H2O (R04204, EC 4.2.1.17). Catalysed by enoyl-CoA hydratase: NTU39_24030.
* 2-Methylbut-2-enoyl-CoA <=> (S)-2-Methylbutanoyl-CoA. (S)-2-Methylbutanoyl-CoA + Acceptor <=> 2-Methylbut-2-enoyl-CoA + Reduced acceptor (R03172, EC 1.3.8.7). Catalysed by acyl-CoA dehydrogenase: NTU39_10410, NTU39_18165.
* (1E)-4-Oxobut-1-ene-1,2,4-tricarboxylate <=> (1E,3E)-4-Hydroxybuta-1,3-diene-1,2,4-tricarboxylate (R07839, EC 5.3.2.8). Catalysed by 4-oxalomesaconate tautomerase: NTU39_01645.
* O-1-Alk-1-enyl-2-acyl-sn-glycero-3-phosphoethanolamine <=> 2-Acyl-1-(1-alkenyl)-sn-glycero-3-phosphate. O-1-Alk-1-enyl-2-acyl-sn-glycero-3-phosphoethanolamine + H2O <=> 2-Acyl-1-(1-alkenyl)-sn-glycero-3-phosphate + Ethanolamine (R07385, EC 3.1.4.4). Catalysed by phospholipase D1/2: NTU39_14750.
* 4-Carboxy-4-hydroxy-2-oxoadipate <=> (1E)-4-Oxobut-1-ene-1,2,4-tricarboxylate. 4-Carboxy-4-hydroxy-2-oxoadipate <=> (1E)-4-Oxobut-1-ene-1,2,4-tricarboxylate + H2O (R04478, EC 4.2.1.83). Catalysed by 4-oxalomesaconate hydratase: NTU39_01635.
* 3-(3-Hydroxyphenyl)propanoic acid <=> 3-(2,3-Dihydroxyphenyl)propanoate. 3-(3-Hydroxyphenyl)propanoic acid + Oxygen + NADH + H+ <=> 3-(2,3-Dihydroxyphenyl)propanoate + H2O + NAD+ (R06786, EC 1.14.13.127). Catalysed by 3-(3-hydroxy-phenyl)propionate hydroxylase: NTU39_02170, NTU39_04120.
* Phenylpropanoate <=> cis-3-(Carboxy-ethyl)-3,5-cyclo-hexadiene-1,2-diol. Phenylpropanoate + Oxygen + NADH + H+ <=> cis-3-(Carboxy-ethyl)-3,5-cyclo-hexadiene-1,2-diol + NAD+ (R06782, EC 1.14.12.19). Catalysed by 3-phenylpropionate/trans-cinnamate dioxygenase ferredoxin reductase component: NTU39_15010.
* 5-Hydroxyindoleacetaldehyde <=> 5-Hydroxyindoleacetate. 5-Hydroxyindoleacetaldehyde + NAD+ + H2O <=> 5-Hydroxyindoleacetate + H+ + NADH (R04903, EC 1.2.1.3). Catalysed by aldehyde dehydrogenase (NAD+): NTU39_05995, NTU39_07560, NTU39_12445, NTU39_18820.
* 5-Hydroxykynurenamine <=> 4,6-Dihydroxyquinoline. 5-Hydroxykynurenamine + H2O + Oxygen <=> 4,6-Dihydroxyquinoline + Ammonia + Hydrogen peroxide + H2O (R04908, EC 1.4.3.4). Catalysed by monoamine oxidase: NTU39_07685.
* L-Selenocystathionine <=> Selenohomocysteine. L-Selenocystathionine + H2O <=> Selenohomocysteine + Ammonia + Pyruvate (R04941, EC 4.4.1.13). Catalysed by cysteine-S-conjugate beta-lyase: metC, NTU39_15800.
* Selenohomocysteine <=> L-Selenomethionine. Selenohomocysteine + 5-Methyltetrahydropteroyltri-L-glutamate <=> L-Selenomethionine + Tetrahydropteroyltri-L-glutamate (R09365, EC 2.1.1.13, 2.1.1.14). Catalysed by 5-methyltetrahydrofolate--homocysteine methyltransferase: metH, NTU39_02560; 5-methyltetrahydropteroyltriglutamate--homocysteine methyltransferase: NTU39_04535, metE.
* L-Selenomethionine <=> Selenomethionyl-tRNA(Met). ATP + L-Selenomethionine + tRNA(Met) <=> AMP + Diphosphate + Selenomethionyl-tRNA(Met) (R04773, EC 6.1.1.10). Catalysed by methionyl-tRNA synthetase: metG (NTU39_07470).
* Guanosine 3'-phosphate <=> Guanosine. Guanosine 3'-phosphate + H2O <=> Guanosine + Orthophosphate (R02148, EC 3.1.3.6). Catalysed by 5'/3'-nucleotidase: surE.
* trans-3-Chloroacrylic acid <=> trans-3-Chloroallyl aldehyde. trans-3-Chloroallyl aldehyde + H2O <=> trans-3-Chloroacrylic acid + 2 H+ (R05237, EC 1.2.1.3). Catalysed by aldehyde dehydrogenase (NAD+): NTU39_05995, NTU39_07560, NTU39_12445, NTU39_18820.
* trans-3-Chloroallyl aldehyde <=> trans-3-Chloro-2-propene-1-ol. trans-3-Chloro-2-propene-1-ol + NAD+ <=> trans-3-Chloroallyl aldehyde + NADH + H+ (R05233, EC 1.1.1.1). Catalysed by S-(hydroxymethyl)glutathione dehydrogenase / alcohol dehydrogenase: NTU39_22690; alcohol dehydrogenase, propanol-preferring: NTU39_13670; alcohol dehydrogenase: yiaY.
* cis-3-Chloroacrylic acid <=> cis-3-Chloroallyl aldehyde. cis-3-Chloroallyl aldehyde + H2O <=> cis-3-Chloroacrylic acid + 2 H+ (R05238, EC 1.2.1.3). Catalysed by aldehyde dehydrogenase (NAD+): NTU39_05995, NTU39_07560, NTU39_12445, NTU39_18820.
* cis-3-Chloroallyl aldehyde <=> cis-3-Chloro-2-propene-1-ol. cis-3-Chloro-2-propene-1-ol + NAD+ <=> cis-3-Chloroallyl aldehyde + NADH + H+ (R05234, EC 1.1.1.1). Catalysed by S-(hydroxymethyl)glutathione dehydrogenase / alcohol dehydrogenase: NTU39_22690; alcohol dehydrogenase, propanol-preferring: NTU39_13670; alcohol dehydrogenase: yiaY.
* Chloroacetic acid <=> Chloroacetaldehyde. Chloroacetaldehyde + NAD+ + H2O <=> Chloroacetic acid + NADH + H+ (R05286, EC 1.2.1.3). Catalysed by aldehyde dehydrogenase (NAD+): NTU39_05995, NTU39_07560, NTU39_12445, NTU39_18820.
* Chloroacetic acid <=> Glycolate. Chloroacetic acid + H2O <=> Glycolate + Hydrochloric acid (R05287, EC 3.8.1.2, 3.8.1.3). Catalysed by 2-haloacid dehalogenase: NTU39_03855; haloacetate dehalogenase: NTU39_12295.
* Adipyl-CoA <=> 5-Carboxy-2-pentenoyl-CoA. Adipyl-CoA + FAD <=> 5-Carboxy-2-pentenoyl-CoA + FADH2 (R06943, EC 1.3.99.-). Catalysed by acyl-CoA dehydrogenase: NTU39_20300.
* Fluorene <=> Fluoren-9-ol. Fluorene + Oxygen + NADH + H+ <=> Fluoren-9-ol + NAD+ + H2O (R05422, EC 1.14.12.12, 1.14.12.-). Catalysed by naphthalene 1,2-dioxygenase ferredoxin reductase component: NTU39_21100.
* cis-2-Chloro-4-carboxymethylenebut-2-en-1,4-olide <=> 2-Chloromaleylacetate. cis-2-Chloro-4-carboxymethylenebut-2-en-1,4-olide + H2O <=> 2-Chloromaleylacetate (R05511, EC 3.1.1.45). Catalysed by carboxymethylenebutenolidase: NTU39_17590, NTU39_25175, NTU39_25885.
* D-Galactarate <=> 5-Dehydro-4-deoxy-D-glucarate. D-Galactarate <=> 5-Dehydro-4-deoxy-D-glucarate + H2O (R05608, EC 4.2.1.42). Catalysed by galactarate dehydratase: garD (NTU39_22090).
* L-Allothreonine <=> Glycine. L-Allothreonine <=> Glycine + Acetaldehyde (R06171, EC 4.1.2.48). Catalysed by threonine aldolase: NTU39_09115, NTU39_17660.
* (R,R)-Tartaric acid <=> 2-Hydroxy-3-oxosuccinate. (R,R)-Tartaric acid + NAD+ <=> 2-Hydroxy-3-oxosuccinate + NADH + H+ (R06180, EC 1.1.1.93). Catalysed by tartrate dehydrogenase/decarboxylase / D-malate dehydrogenase: NTU39_04180.
* Anthracene <=> Anthracene-cis-1,2-dihydrodiol. Anthracene + Oxygen + NADH + H+ <=> Anthracene-cis-1,2-dihydrodiol + NAD+ (R07704, EC 1.14.12.12). Catalysed by naphthalene 1,2-dioxygenase ferredoxin reductase component: NTU39_21100.
* 4-Fluoromuconolactone <=> 2-Maleylacetate. 4-Fluoromuconolactone + H2O <=> 2-Maleylacetate + Hydrofluoric acid (R08121, EC 3.1.1.45). Catalysed by carboxymethylenebutenolidase: NTU39_17590, NTU39_25175, NTU39_25885.
* Ethanol <=> Acetaldehyde. Ethanol + Ubiquinone <=> Acetaldehyde + Ubiquinol (R09479, EC 1.1.5.5). Catalysed by alcohol dehydrogenase (quinone), cytochrome c subunit: NTU39_09540.
* FADH2 <=> FAD. FADH2 + NAD+ <=> FAD + NADH + H+ (R09748, EC 1.5.1.36). Catalysed by flavin-dependent trigonelline monooxygenase, reductase component: NTU39_19945; 4-hydroxyphenylacetate 3-hydroxylase, reductase component: NTU39_13760.
* Reduced riboflavin <=> Riboflavin. Reduced riboflavin + NAD+ <=> Riboflavin + NADH + H+ (R09750, EC 1.5.1.36). Catalysed by 4-hydroxyphenylacetate 3-hydroxylase, reductase component: NTU39_13760.
* Linamarin <=> Acetone cyanohydrin. Linamarin + H2O <=> Acetone cyanohydrin + beta-D-Glucose (R10040, EC 3.2.1.21). Catalysed by beta-glucosidase: bglX.
* 2-Dehydro-3-deoxy-L-fuconate <=> 2,4-Diketo-3-deoxy-L-fuconate. 2-Dehydro-3-deoxy-L-fuconate + NAD+ <=> 2,4-Diketo-3-deoxy-L-fuconate + NADH + H+ (R10690, EC 1.1.1.434). Catalysed by 2-dehydro-3-deoxy-L-fuconate 4-dehydrogenase: NTU39_11460.
* Propan-2-ol <=> Acetone. Propan-2-ol + NAD+ <=> Acetone + NADH + H+ (R10703, EC 1.1.1.-). Catalysed by alcohol dehydrogenase: NTU39_13655.
* (S)-2-Aminobutanoate <=> 2-Oxobutanoate. (S)-2-Aminobutanoate + 2-Oxoglutarate <=> 2-Oxobutanoate + L-Glutamate (R10991, EC 2.6.1.42). Catalysed by branched-chain amino acid aminotransferase: NTU39_03700.
* (S)-2-Aminobutanoate <=> gamma-L-Glutamyl-L-2-aminobutyrate. ATP + L-Glutamate + (S)-2-Aminobutanoate <=> ADP + Orthophosphate + gamma-L-Glutamyl-L-2-aminobutyrate (R10993, EC 6.3.2.2). Catalysed by glutamate---cysteine ligase: gshA.
* gamma-L-Glutamyl-L-2-aminobutyrate <=> Ophthalmate. ATP + gamma-L-Glutamyl-L-2-aminobutyrate + Glycine <=> ADP + Orthophosphate + Ophthalmate (R10994, EC 6.3.2.3). Catalysed by glutathione synthase: gshB.
* Oxamate <=> Oxalate. Oxamate + H2O <=> Oxalate + Ammonia (R11617, EC 3.5.1.126). Catalysed by oxamate amidohydrolase: NTU39_05925, NTU39_14610, ggt (NTU39_22880).
* H. pylori KDO2-lipid IVA <=> Stearoyl-KDO2-lipid IVA. Octadecanoyl-[acyl-carrier protein] + H. pylori KDO2-lipid IVA <=> Stearoyl-KDO2-lipid IVA + Acyl-carrier protein (R12193, EC 2.3.1.-). Catalysed by Kdo2-lipid IVA lauroyltransferase/acyltransferase: NTU39_01465.
* Acyl-[acyl-carrier protein] <=> Acyl phosphate. Acyl-[acyl-carrier protein] + Orthophosphate <=> Acyl phosphate + Acyl-carrier protein (R12240, EC 2.3.1.274). Catalysed by phosphate acyltransferase: plsX (NTU39_22350).
* Daidzin <=> Daidzein. Daidzin + H2O <=> Daidzein + beta-D-Glucose (R13051, EC 3.2.1.21). Catalysed by beta-glucosidase: bglX.
* Acyl-[acyl-carrier protein] + Malonyl-[acyl-carrier protein] <=> 3-Oxoacyl-[acyl-carrier protein] + CO2 + Acyl-carrier protein (R02768, EC 2.3.1.179). Catalysed by 3-oxoacyl-[acyl-carrier-protein] synthase II: fabF.

Other genes on the map:
* petA (NTU39_24645): ubiquinol-cytochrome c reductase iron-sulfur subunit [K00411; EC 7.1.1.8]
* NTU39_24635: cytochrome c1 [K00413]
* cydX (NTU39_03120): cytochrome bd-I oxidase subunit CydX [K00424; EC 7.1.1.7]
* NTU39_21015: fatty acid desaturase [K00507; EC 1.14.19.1]
* atpB (NTU39_26525): F-type H+-transporting ATPase subunit a [K02108]
* atpE (NTU39_26520): F-type H+-transporting ATPase subunit c [K02110]
* atpA (NTU39_26505): F0F1 ATP synthase subunit alpha [K02111; EC 7.1.2.2, 7.2.2.1]
* atpD (NTU39_26495): F0F1 ATP synthase subunit beta [K02112; EC 7.1.2.2, 7.2.2.1]
* atpG (NTU39_26500): F-type H+-transporting ATPase subunit gamma [K02115]
* ctaD (NTU39_03065): cytochrome c oxidase subunit I [K02274; EC 7.1.1.9]
* NTU39_25650: cytochrome c oxidase subunit I [K02274; EC 7.1.1.9]
* NTU39_03085: cytochrome c oxidase subunit 3 [K02276; EC 7.1.1.9]
* NTU39_25640: heme-copper oxidase subunit III family protein [K02276; EC 7.1.1.9]
* NTU39_25645: cytochrome c oxidase subunit 3 [K02276; EC 7.1.1.9]
* NTU39_25635: cytochrome C oxidase subunit IV family protein [K02277; EC 7.1.1.9]
* NTU39_18975: cytochrome o ubiquinol oxidase subunit IV [K02300]
* waaC (NTU39_22985): lipopolysaccharide heptosyltransferase I [K02841; EC 2.4.99.23]
* waaF (NTU39_19830): lipopolysaccharide heptosyltransferase II [K02843; EC 2.4.99.24]
* NTU39_22640: O-antigen ligase family protein [K02847; EC 2.4.99.26]
* NTU39_18970: penicillin-binding protein 2 [K03587; EC 3.4.16.4]
* NTU39_23945: penicillin-binding protein 2 [K03587; EC 3.4.16.4]
* mtgA (NTU39_23630): monofunctional biosynthetic peptidoglycan transglycosylase [K03814; EC 2.4.99.28]
* NTU39_01585: aromatic ring-hydroxylating dioxygenase subunit alpha [K03862; EC 1.14.13.82]
* NTU39_00745: NAD(P)/FAD-dependent oxidoreductase [K03885; EC 1.6.5.9]
* NTU39_04470: NAD(P)/FAD-dependent oxidoreductase [K03885; EC 1.6.5.9]
* NTU39_17595: NAD(P)/FAD-dependent oxidoreductase [K03885; EC 1.6.5.9]
* NTU39_04035: transglycosylase domain-containing protein [K05366; EC 2.4.99.28, 3.4.16.4]
* NTU39_16075: penicillin-binding protein 1A [K05366; EC 2.4.99.28, 3.4.16.4]
* NTU39_24910: penicillin-binding protein 1A [K05366; EC 2.4.99.28, 3.4.16.4]
* pbpC (NTU39_26730): penicillin-binding protein 1C [K05367; EC 2.4.99.28]
* mrdA (NTU39_01350): penicillin-binding protein 2 [K05515; EC 3.4.16.4]
* NTU39_02705: D-alanyl-D-alanine carboxypeptidase [K07258; EC 3.4.16.4]
* dacB (NTU39_19760): D-alanyl-D-alanine carboxypeptidase/D-alanyl-D-alanine-endopeptidase [K07259; EC 3.4.16.4, 3.4.21.-]
* NTU39_21630: c-type cytochrome [K08738]
* NTU39_17000: lysine N(6)-hydroxylase/L-ornithine N(5)-oxygenase family protein [K10531; EC 1.14.13.195, 1.14.13.196]

Modules complete in this genome:
* Valine/isoleucine biosynthesis, pyruvate => valine / 2-oxobutanoate => isoleucine (M00019)
* Serine biosynthesis, glycerate-3P => serine (M00020)
* Tryptophan biosynthesis, chorismate => tryptophan (M00023)
* Phenylalanine biosynthesis, chorismate => phenylpyruvate => phenylalanine (M00024)
* Tyrosine biosynthesis, chorismate => HPP => tyrosine (M00025)
* Tetrahydrofolate biosynthesis, GTP => THF (M00126)
* Histidine biosynthesis, PRPP => histidine (M00026)
* Ornithine biosynthesis, glutamate => ornithine (M00028)
* De novo purine biosynthesis, PRPP + glutamine => IMP (M00048)
* Adenine ribonucleotide biosynthesis, IMP => ADP,ATP (M00049)
* Guanine ribonucleotide biosynthesis, IMP => GDP,GTP (M00050)
* Pyrimidine ribonucleotide biosynthesis, UMP => UDP/UTP,CDP/CTP (M00052)
* Deoxyribonucleotide biosynthesis, ADP/GDP/CDP/UDP => dATP/dGTP/dCTP/dUTP (M00053)
* beta-Oxidation, acyl-CoA synthesis (M00086)
* CMP-KDO biosynthesis, ribulose-5P => CMP-KDO (M00063)
* ADP-LDmanHep biosynthesis, sedoheptulose-7P => ADP-LDmanHep (M00064)
* Cytochrome bd ubiquinol oxidase (M00153)
* Tyrosine degradation, tyrosine => homogentisate (M00044)
* Histidine degradation, histidine => N-formiminoglutamate => glutamate (M00045)
* NADH:quinone oxidoreductase, prokaryotes (M00144)
* Succinate dehydrogenase, prokaryotes (M00149)
* Citrate cycle, first carbon oxidation, oxaloacetate => 2-oxoglutarate (M00010)
* Citrate cycle, second carbon oxidation, 2-oxoglutarate => oxaloacetate (M00011)
* Glyoxylate cycle (M00012)
* Glycolysis, core module involving three-carbon compounds (M00002)
* Gluconeogenesis, oxaloacetate => fructose-6P (M00003)
* Pentose phosphate pathway (Pentose phosphate cycle) (M00004)
* PRPP biosynthesis, ribose-5P => PRPP (M00005)
* Pentose phosphate pathway, oxidative phase, glucose-6P => ribulose-5P (M00006)
* NAD biosynthesis, aspartate => quinolinate => NAD (M00115)
* Ubiquinone biosynthesis, prokaryotes, chorismate (+ polyprenyl-PP) => ubiquinol (M00117)
* Glutathione biosynthesis, glutamate => glutathione (M00118)
* Pantothenate biosynthesis, valine/L-aspartate => pantothenate (M00119)
* Pentose phosphate pathway, non-oxidative phase, fructose-6P => ribose-5P (M00007)
* Entner-Doudoroff pathway, glucose-6P => glyceraldehyde-3P + pyruvate (M00008)
* Proline biosynthesis, glutamate => proline (M00015)
* Lysine biosynthesis, succinyl-DAP pathway, aspartate => lysine (M00016)
* Threonine biosynthesis, aspartate => homoserine => threonine (M00018)
* Coenzyme A biosynthesis, pantothenate => CoA (M00120)
* Cobalamin biosynthesis, cobyrinate a,c-diamide => cobalamin (M00122)
* Biotin biosynthesis, pimeloyl-ACP/CoA => biotin (M00123)
* Purine degradation, xanthine => urea (M00546)
* Cytochrome bc1 complex respiratory unit (M00151)
* UDP-Glc biosynthesis, Glc => UDP-Glc (M00549)
* Glycine cleavage system (M00621)
* Assimilatory nitrate reduction, nitrate => ammonia (M00531)
* Sulfur oxidation, SOX system, thiosulfate => sulfate (M00595)
* Isoleucine biosynthesis, threonine => 2-oxobutanoate => isoleucine (M00570)
* F-type ATPase, prokaryotes and chloroplasts (M00157)
* Leucine biosynthesis, 2-oxoisovalerate => 2-oxoisocaproate (M00432)
* Fatty acid biosynthesis, initiation (M00082)
* Fatty acid biosynthesis, elongation (M00083)
* CAM (Crassulacean acid metabolism), dark (M00168)
* Pyruvate oxidation, pyruvate => acetyl-CoA (M00307)
* beta-Oxidation (M00087)
* Phosphatidylethanolamine (PE) biosynthesis, PA => PS => PE (M00093)
* Salicylate degradation, salicylate => gentisate (M00638)
* Arginine biosynthesis, ornithine => arginine (M00844)
* dTDP-L-Rha biosynthesis, Glc-1P => dTDP-L-Rha (M00793)
* Arginine succinyltransferase pathway, arginine => glutamate (M00879)
* Lipoic acid biosynthesis, plants and bacteria, octanoyl-ACP => dihydrolipoyl-E2/H (M00881)
* Molybdenum cofactor biosynthesis, GTP => molybdenum cofactor (M00880)
* Pyrimidine deoxyribonucleotide biosynthesis, UDP => dTTP (M00938)
* Proline degradation, proline => glutamate (M00970)
* Guanine ribonucleotide degradation, GMP => Urate (M00959)
* UDP-GlcNAc biosynthesis, prokaryotes, Fru-6P => UDP-GlcNAc (M00909)
* Adenine ribonucleotide degradation, AMP => Urate (M00958)
* UDP-MurNAc biosynthesis, Fru-6P => UDP-MurNAc (M00995)
* PreQ1 biosynthesis, GTP => 7-Aminomethyl-7-deazaguanine (M00988)
* UDP-QuiNAc biosynthesis, UDP-GlcNAc => UDP-QuiNAc (M01009)
* UDP-MurNAc biosynthesis, anhMurNAc => UDP-MurNAc (M00996)
* Methylcitrate cycle (M00982)
* GDP-Man biosynthesis, Fru-6P => GDP-Man (M01000)
